. (ModelSEED/MicrobiomeNotebooks): Streptomycin biosynthesis
Organism: Ligilactobacillus ruminis ATCC 25644
7 reactions and 8 genes.
The model file names no subsystems; reactions are grouped by the subsystem or pathway that their identifiers have in BiGG, VMH, KEGG or MetaCyc, so a group may be only a fragment of its pathway.

1. dTTP:alpha-D-glucose-1-phosphate thymidylyltransferase (rxn01675_c0), EC 2.7.7.24
   Glucose-1-phosphate + TTP -> PPi + dTDPglucose  (cytosol)
   Genes: HPANHD_00550

2. dTDPglucose 4,6-hydro-lyase (rxn01997_c0), EC 4.2.1.46
   dTDPglucose -> H2O + dTDP-4-oxo-6-deoxy-D-glucose  (cytosol)
   Genes: HPANHD_00510 or HPANHD_00555 or HPANHD_00730

3. dTDP-4-dehydro-6-deoxy-D-glucose 3,5-epimerase (rxn02000_c0), EC 5.1.3.13
   dTDP-4-oxo-6-deoxy-D-glucose <-> dTDP-4-oxo-L-rhamnose  (cytosol)
   Genes: HPANHD_00565

4. dTDP-6-deoxy-L-mannose:NADP+ 4-oxidoreductase (rxn02003_c0), EC 1.1.1.133
   NADP + dTDP-rhamnose <-> NADPH + H+ + dTDP-4-oxo-L-rhamnose  (cytosol)
   Genes: HPANHD_00560

5. ATP:D-glucose 6-phosphotransferase (rxn00216_c0), EC 2.7.1.1, 2.7.1.2
   ATP + D-Glucose <-> ADP + H+ + D-glucose-6-phosphate  (cytosol)
   Genes: HPANHD_06925

6. 1D-myo-inositol-3-phosphate lyase (isomerizing) (rxn05072_c0), EC 5.5.1.4
   D-glucose-6-phosphate -> Inositol 3-phosphate  (cytosol)

7. 1D-myo-Inositol 3-phosphate phosphohydrolase (rxn00883_c0), EC 3.1.3.25
   H2O + Inositol 3-phosphate -> Phosphate + L-Inositol  (cytosol)
   Genes: HPANHD_07090

Genes: HPANHD_00565, HPANHD_00510, HPANHD_00555, HPANHD_00730, HPANHD_00550, HPANHD_07090, HPANHD_06925, HPANHD_00560